Pathway: Glycolysis / Gluconeogenesis - Wolbachia endosymbiont of Carposina sasakii
KEGG pathway wec00010
Organism: Wolbachia endosymbiont of Carposina sasakii (Prokaryotes > Bacteria > Alphaproteobacteria > Wolbachia)
Projected from a reference pathway through KEGG orthologs, so not all of it need apply to this organism.
Class: Metabolism > Carbohydrate metabolism

Glycolysis is the process of converting glucose into pyruvate and generating small amounts of ATP (energy) and NADH (reducing power). It is a central pathway that produces important precursor metabolites: six-carbon compounds of glucose-6P and fructose-6P and three-carbon compounds of glycerone-P, glyceraldehyde-3P, glycerate-3P, phosphoenolpyruvate, and pyruvate. Acetyl-CoA, another important precursor metabolite, is produced by oxidative decarboxylation of pyruvate. When the enzyme genes of this pathway are examined in completely sequenced genomes, the reaction steps of three-carbon compounds from glycerone-P to pyruvate form a conserved core module, which is found in almost all organisms and which sometimes contains operon structures in bacterial genomes. Gluconeogenesis is a synthesis pathway of glucose from noncarbohydrate precursors. It is essentially a reversal of glycolysis with minor variations of alternative paths.

## Pyruvate oxidation, pyruvate => acetyl-CoA (module M00307, complete in this genome)
1. Pyruvate + Thiamin diphosphate => 2-(alpha-Hydroxyethyl)thiamine diphosphate. Pyruvate + Thiamin diphosphate <=> 2-(alpha-Hydroxyethyl)thiamine diphosphate + CO2 (R00014, EC 1.2.4.1). Catalysed by pyruvate dehydrogenase E1 component subunit alpha: pdhA (wCauA_05700); pyruvate dehydrogenase E1 component subunit beta: wCauA_05985.
2. 2-(alpha-Hydroxyethyl)thiamine diphosphate + Enzyme N6-(lipoyl)lysine <=> [Dihydrolipoyllysine-residue acetyltransferase] S-acetyldihydrolipoyllysine + Thiamin diphosphate (R03270, EC 1.2.4.1). Catalysed by pyruvate dehydrogenase E1 component subunit alpha: pdhA; pyruvate dehydrogenase E1 component subunit beta: wCauA_05985.
3. [Dihydrolipoyllysine-residue acetyltransferase] S-acetyldihydrolipoyllysine <=> Acetyl-CoA + Enzyme N6-(dihydrolipoyl)lysine. Acetyl-CoA + Enzyme N6-(dihydrolipoyl)lysine <=> CoA + [Dihydrolipoyllysine-residue acetyltransferase] S-acetyldihydrolipoyllysine (R02569, EC 2.3.1.12). Catalysed by pyruvate dehydrogenase E2 component (dihydrolipoyllysine-residue acetyltransferase): wCauA_00805.
  Alternative to steps 1-3: Pyruvate => Acetyl-CoA. Pyruvate + CoA + NAD+ <=> Acetyl-CoA + CO2 + NADH + H+ (R00209, EC 1.2.1.104). Catalysed by pyruvate dehydrogenase E1 component subunit alpha: pdhA; pyruvate dehydrogenase E1 component subunit beta: wCauA_05985; dihydrolipoyl dehydrogenase: lpdA (wCauA_03975), lpdA (wCauA_04735); pyruvate dehydrogenase E2 component (dihydrolipoyllysine-residue acetyltransferase): wCauA_00805.
4. Enzyme N6-(dihydrolipoyl)lysine <=> Enzyme N6-(lipoyl)lysine. Enzyme N6-(dihydrolipoyl)lysine + NAD+ <=> Enzyme N6-(lipoyl)lysine + NADH + H+ (R07618, EC 1.8.1.4). Catalysed by dihydrolipoyl dehydrogenase: lpdA.

## Gluconeogenesis, oxaloacetate => fructose-6P (module M00003, partly present)
1. Oxaloacetate => Phosphoenolpyruvate. Reaction R00431 or R00726 or R00341. No gene is listed for this step.
2. Phosphoenolpyruvate <=> 2-Phospho-D-glycerate. 2-Phospho-D-glycerate <=> Phosphoenolpyruvate + H2O (R00658, EC 4.2.1.11). Catalysed by enolase 1/2/3: wCauA_06120.
3. 2-Phospho-D-glycerate <=> 3-Phospho-D-glycerate (R01518, EC 5.4.2.12). Catalysed by 2,3-bisphosphoglycerate-independent phosphoglycerate mutase: wCauA_06580.
4. 3-Phospho-D-glycerate <=> 3-Phospho-D-glyceroyl phosphate. ATP + 3-Phospho-D-glycerate <=> ADP + 3-Phospho-D-glyceroyl phosphate (R01512, EC 2.7.2.3). Catalysed by phosphoglycerate kinase: wCauA_00755.
5. 3-Phospho-D-glyceroyl phosphate <=> D-Glyceraldehyde 3-phosphate. D-Glyceraldehyde 3-phosphate + Orthophosphate + NAD+ <=> 3-Phospho-D-glyceroyl phosphate + NADH + H+ (R01061, EC 1.2.1.12). Catalysed by glyceraldehyde 3-phosphate dehydrogenase (phosphorylating): wCauA_05880.
6. D-Glyceraldehyde 3-phosphate <=> Glycerone phosphate (R01015, EC 5.3.1.1). Catalysed by triosephosphate isomerase (TIM): wCauA_02620.
7. Glycerone phosphate + D-Glyceraldehyde 3-phosphate <=> D-Fructose 1,6-bisphosphate. D-Fructose 1,6-bisphosphate <=> Glycerone phosphate + D-Glyceraldehyde 3-phosphate (R01068, EC 4.1.2.13). Catalysed by fructose-bisphosphate aldolase, class I: wCauA_01095.
8. D-Fructose 1,6-bisphosphate => D-Fructose 6-phosphate. D-Fructose 1,6-bisphosphate + H2O <=> D-Fructose 6-phosphate + Orthophosphate (R00762, EC 3.1.3.11). Catalysed by fructose-1,6-bisphosphatase II: glpX (wCauA_03640).

## Further reactions
  Pyruvate <=> Phosphoenolpyruvate. ATP + Pyruvate + Orthophosphate <=> AMP + Phosphoenolpyruvate + Diphosphate (R00206, EC 2.7.9.1). Catalysed by pyruvate, orthophosphate dikinase: wCauA_03630.

## Modules complete in this genome
  Pyruvate oxidation, pyruvate => acetyl-CoA (M00307)
